One subsystem of 130 (SBRG/bigg_models), a genome-scale metabolic model of an organism or community that the file does not name: 271 reactions and 11 genes (part 2 of 2).

reaction | equation | compartment | EC | gene rule | PMID
D-glycerate transport via diffusion (extracellular to periplasm) | (R)-Glycerate [extracellular] <=> (R)-Glycerate [periplasm] | several | - | ECDH1ME8569_0229 or ECDH1ME8569_0880 or ECDH1ME8569_1321 or ECDH1ME8569_2151 | -
Glycolate transport via diffusion (extracellular to periplasm) | Glycolate [extracellular] <=> Glycolate [periplasm] | several | - | ECDH1ME8569_0229 or ECDH1ME8569_0880 or ECDH1ME8569_1321 or ECDH1ME8569_2151 | -
Glycerol transport via diffusion (extracellular to periplasm) | Glycerol [extracellular] <=> Glycerol [periplasm] | several | - | ECDH1ME8569_0229 or ECDH1ME8569_0880 or ECDH1ME8569_1321 or ECDH1ME8569_2151 | -
Glycine transport via diffusion (extracellular to periplasm) | Glycine [extracellular] <=> Glycine [periplasm] | several | - | ECDH1ME8569_0229 or ECDH1ME8569_0880 or ECDH1ME8569_1321 or ECDH1ME8569_2151 | -
GMP transport via diffusion (extracellular to periplasm) | GMP [extracellular] <=> GMP [periplasm] | several | - | ECDH1ME8569_1321 or ECDH1ME8569_2151 or ECDH1ME8569_0229 or ECDH1ME8569_0880 | -
Guanosine transport via diffusion (extracellular to periplasm) | Guanosine [extracellular] <=> Guanosine [periplasm] | several | - | ECDH1ME8569_0229 or ECDH1ME8569_0880 or ECDH1ME8569_1321 or ECDH1ME8569_2151 | -
Glutathione (ox) transport via diffusion (extracellular to periplasm) | Oxidized glutathione [extracellular] <=> Oxidized glutathione [periplasm] | several | - | ECDH1ME8569_0229 or ECDH1ME8569_0880 or ECDH1ME8569_1321 or ECDH1ME8569_2151 | -
Glutathione transport via diffusion (extracellular to periplasm) | Reduced glutathione [extracellular] <=> Reduced glutathione [periplasm] | several | - | ECDH1ME8569_0229 or ECDH1ME8569_0880 or ECDH1ME8569_1321 or ECDH1ME8569_2151 | -
GTP transport via diffusion (extracellular to periplasm) | GTP [extracellular] <=> GTP [periplasm] | several | - | ECDH1ME8569_0229 or ECDH1ME8569_0880 or ECDH1ME8569_1321 or ECDH1ME8569_2151 | -
Hydrogen peroxide transport via diffusion (external) | Hydrogen peroxide [extracellular] <=> Hydrogen peroxide [periplasm] | several | - | ECDH1ME8569_0229 or ECDH1ME8569_0880 or ECDH1ME8569_1321 or ECDH1ME8569_2151 | -
H2O transport via diffusion (extracellular to periplasm) | H2O [extracellular] <=> H2O [periplasm] | several | - | ECDH1ME8569_0908 or ECDH1ME8569_3746 or ECDH1ME8569_2151 or ECDH1ME8569_0229 or ECDH1ME8569_1262 or ECDH1ME8569_1321 or ECDH1ME8569_0880 (can also be spontaneous) | -
H2s transport via diffusion (extracellular to periplasm) | Hydrogen sulfide [extracellular] <=> Hydrogen sulfide [periplasm] | several | - | ECDH1ME8569_0229 or ECDH1ME8569_0880 or ECDH1ME8569_1321 or ECDH1ME8569_2151 | -
Hydrogen transport via diffusion (extracellular to periplasm) | H2 [extracellular] <=> H2 [periplasm] | several | - | ECDH1ME8569_0229 or ECDH1ME8569_0880 or ECDH1ME8569_1321 or ECDH1ME8569_2151 | -
3-hydroxycinnamic acid transport via diffusion (extracellular to periplasm) | 3-hydroxycinnamic acid [extracellular] <=> 3-hydroxycinnamic acid [periplasm] | several | - | ECDH1ME8569_0229 or ECDH1ME8569_0880 or ECDH1ME8569_1321 or ECDH1ME8569_2151 | -
Mercury (Hg+2) transport via diffusion (extracellular to periplasm) | Hg2+ [extracellular] <=> Hg2+ [periplasm] | several | - | ECDH1ME8569_0229 or ECDH1ME8569_0880 or ECDH1ME8569_1321 or ECDH1ME8569_2151 | -
L-histidine transport via diffusion (extracellular to periplasm) | L-Histidine [extracellular] <=> L-Histidine [periplasm] | several | - | ECDH1ME8569_0229 or ECDH1ME8569_0880 or ECDH1ME8569_1321 or ECDH1ME8569_2151 | -
L-homoserine transport via diffusion (extracellular to periplasm) | L-Homoserine [extracellular] <=> L-Homoserine [periplasm] | several | - | ECDH1ME8569_0229 or ECDH1ME8569_0880 or ECDH1ME8569_1321 or ECDH1ME8569_2151 | -
3-(3-hydroxyphenyl)propionate transport via diffusion (extracellular to periplasm) | 3-(3-hydroxy-phenyl)propionate [extracellular] <=> 3-(3-hydroxy-phenyl)propionate [periplasm] | several | - | ECDH1ME8569_0880 or ECDH1ME8569_1321 or ECDH1ME8569_2151 or ECDH1ME8569_0229 | -
Hexanoate transport via diffusion (extracellular to periplasm) | Hexanoate (n-C6:0) [extracellular] <=> Hexanoate (n-C6:0) [periplasm] | several | - | ECDH1ME8569_2151 or ECDH1ME8569_0229 or ECDH1ME8569_0880 or ECDH1ME8569_1321 | -
Hypoxanthine transport via diffusion (extracellular to periplasm) | Hypoxanthine [extracellular] <=> Hypoxanthine [periplasm] | several | - | ECDH1ME8569_0229 or ECDH1ME8569_0880 or ECDH1ME8569_1321 or ECDH1ME8569_2151 | -
Proton transport via diffusion (extracellular to periplasm) | H+ [extracellular] <=> H+ [periplasm] | several | - | ECDH1ME8569_0880 or ECDH1ME8569_1321 or ECDH1ME8569_2151 or ECDH1ME8569_0229 | -
L-idonate transport via diffusion (extracellular to periplasm) | L-Idonate [extracellular] <=> L-Idonate [periplasm] | several | - | ECDH1ME8569_0229 or ECDH1ME8569_0880 or ECDH1ME8569_1321 or ECDH1ME8569_2151 | -
L-isoleucine transport via diffusion (extracellular to periplasm) | L-Isoleucine [extracellular] <=> L-Isoleucine [periplasm] | several | - | ECDH1ME8569_0229 or ECDH1ME8569_0880 or ECDH1ME8569_1321 or ECDH1ME8569_2151 | -
IMP transport via diffusion (extracellular to periplasm) | IMP [extracellular] <=> IMP [periplasm] | several | - | ECDH1ME8569_0229 or ECDH1ME8569_0880 or ECDH1ME8569_1321 or ECDH1ME8569_2151 | -
Indole transport via diffusion (extracellular to periplasm) | Indole [extracellular] <=> Indole [periplasm] | several | - | ECDH1ME8569_0229 or ECDH1ME8569_0880 or ECDH1ME8569_1321 or ECDH1ME8569_2151 | -
Inositol transport via diffusion (extracellular to periplasm) | myo-Inositol [extracellular] <=> myo-Inositol [periplasm] | several | - | ECDH1ME8569_0229 or ECDH1ME8569_0880 or ECDH1ME8569_1321 or ECDH1ME8569_2151 | -
Isethionate transport via diffusion (extracellular to periplasm) | Isethionic acid [extracellular] <=> Isethionic acid [periplasm] | several | - | ECDH1ME8569_0229 or ECDH1ME8569_0880 or ECDH1ME8569_1321 or ECDH1ME8569_2151 | -
Potassium transport via diffusion (extracellular to periplasm) | potassium [extracellular] <=> potassium [periplasm] | several | - | ECDH1ME8569_0229 or ECDH1ME8569_0880 or ECDH1ME8569_1321 or ECDH1ME8569_2151 | -
L-LACtex | L-Lactate [extracellular] <=> L-Lactate [periplasm] | several | - | ECDH1ME8569_0880 or ECDH1ME8569_1321 or ECDH1ME8569_2151 or ECDH1ME8569_0229 | -
L-alanyl-D-glutamate transport via diffusion (extracellular to periplasm) | L-alanine-D-glutamate [extracellular] <=> L-alanine-D-glutamate [periplasm] | several | - | ECDH1ME8569_2151 or ECDH1ME8569_1321 or ECDH1ME8569_0229 or ECDH1ME8569_0880 | -
L-alanyl-L-glutamate transport via diffusion (extracellular to periplasm) | L-alanine-L-glutamate [extracellular] <=> L-alanine-L-glutamate [periplasm] | several | - | ECDH1ME8569_2151 or ECDH1ME8569_1321 or ECDH1ME8569_0229 or ECDH1ME8569_0880 | -
Lactose transport via diffusion (extracellular to periplasm) | Lactose [extracellular] <=> Lactose [periplasm] | several | - | ECDH1ME8569_0229 or ECDH1ME8569_0880 or ECDH1ME8569_1321 or ECDH1ME8569_2151 | -
L-leucine transport via diffusion (extracellular to periplasm) | L-Leucine [extracellular] <=> L-Leucine [periplasm] | several | - | ECDH1ME8569_0229 or ECDH1ME8569_0880 or ECDH1ME8569_1321 or ECDH1ME8569_2151 | -
Lipoate transport via diffusion (extracellular to periplasm) | Lipoate [extracellular] <=> Lipoate [periplasm] | several | - | ECDH1ME8569_1321 or ECDH1ME8569_2151 or ECDH1ME8569_0880 or ECDH1ME8569_0229 | -
L-lysine transport via diffusion (extracellular to periplasm) | L-Lysine [extracellular] <=> L-Lysine [periplasm] | several | - | ECDH1ME8569_0229 or ECDH1ME8569_0880 or ECDH1ME8569_1321 or ECDH1ME8569_2151 | -
L-Lyxose transport via diffusion (extracellular to periplasm) | L-Lyxose [extracellular] <=> L-Lyxose [periplasm] | several | - | ECDH1ME8569_0229 or ECDH1ME8569_0880 or ECDH1ME8569_1321 or ECDH1ME8569_2151 | -
D-Malate transport via diffusion (extracellular to periplasm) | D-Malate [extracellular] <=> D-Malate [periplasm] | several | - | ECDH1ME8569_2151 or ECDH1ME8569_1321 or ECDH1ME8569_0229 or ECDH1ME8569_0880 | -
Malate transport via diffusion (extracellular to periplasm) | L-Malate [extracellular] <=> L-Malate [periplasm] | several | - | ECDH1ME8569_0229 or ECDH1ME8569_0880 or ECDH1ME8569_1321 or ECDH1ME8569_2151 | -
Mannose 6-phosphate transport via diffusion (extracellular to periplasm) | D-Mannose 6-phosphate [extracellular] <=> D-Mannose 6-phosphate [periplasm] | several | - | ECDH1ME8569_0229 or ECDH1ME8569_0880 or ECDH1ME8569_1321 or ECDH1ME8569_2151 | -
2-O-alpha-mannosyl-D-glycerate transport via diffusion (extracellular to periplasm) | 2(alpha-D-Mannosyl)-D-glycerate [extracellular] <=> 2(alpha-D-Mannosyl)-D-glycerate [periplasm] | several | - | ECDH1ME8569_0229 or ECDH1ME8569_0880 or ECDH1ME8569_1321 or ECDH1ME8569_2151 | -
D-mannose transport via diffusion (extracellular to periplasm) | D-Mannose [extracellular] <=> D-Mannose [periplasm] | several | - | ECDH1ME8569_0229 or ECDH1ME8569_0880 or ECDH1ME8569_1321 or ECDH1ME8569_2151 | -
Melibiose transport via diffusion (extracellular to periplasm) | Melibiose [extracellular] <=> Melibiose [periplasm] | several | - | ECDH1ME8569_0229 or ECDH1ME8569_0880 or ECDH1ME8569_1321 or ECDH1ME8569_2151 | -
Methanol transport via diffusion (extracellular to periplasm) | Methanol [extracellular] <=> Methanol [periplasm] | several | - | ECDH1ME8569_1321 or ECDH1ME8569_0880 or ECDH1ME8569_2151 or ECDH1ME8569_0229 | -
D-methionine transport via diffusion (extracellular to periplasm) | D-Methionine [extracellular] <=> D-Methionine [periplasm] | several | - | ECDH1ME8569_0229 or ECDH1ME8569_0880 or ECDH1ME8569_1321 or ECDH1ME8569_2151 | -
L-methionine S-oxide diffusion (extracellular) | L-Methionine Sulfoxide [extracellular] <=> L-Methionine Sulfoxide [periplasm] | several | - | ECDH1ME8569_0229 or ECDH1ME8569_0880 or ECDH1ME8569_1321 or ECDH1ME8569_2151 | -
L-methionine R-oxide diffusion (extracellular) | L-methionine-R-sulfoxide [extracellular] <=> L-methionine-R-sulfoxide [periplasm] | several | - | ECDH1ME8569_0229 or ECDH1ME8569_0880 or ECDH1ME8569_1321 or ECDH1ME8569_2151 | -
L-methionine transport via diffusion (extracellular to periplasm) | L-Methionine [extracellular] <=> L-Methionine [periplasm] | several | - | ECDH1ME8569_0229 or ECDH1ME8569_0880 or ECDH1ME8569_1321 or ECDH1ME8569_2151 | -
Magnesium (Mg+2) transport via diffusion (extracellular to periplasm) | magnesium [extracellular] <=> magnesium [periplasm] | several | - | ECDH1ME8569_0229 or ECDH1ME8569_0880 or ECDH1ME8569_1321 or ECDH1ME8569_2151 | -
Minocycline transport via diffusion (extracellular to periplasm) | minocycline [extracellular] <=> minocycline [periplasm] | several | - | ECDH1ME8569_1321 or ECDH1ME8569_2151 or ECDH1ME8569_0880 or ECDH1ME8569_0229 | -
S-methyl-L-methionine transport via diffusion (extracellular to periplasm) | S-Methyl-L-methionine [extracellular] <=> S-Methyl-L-methionine [periplasm] | several | - | ECDH1ME8569_0229 or ECDH1ME8569_0880 or ECDH1ME8569_1321 or ECDH1ME8569_2151 | -
Mannitol transport via diffusion (extracellular to periplasm) | D-Mannitol [extracellular] <=> D-Mannitol [periplasm] | several | - | ECDH1ME8569_0229 or ECDH1ME8569_0880 or ECDH1ME8569_1321 or ECDH1ME8569_2151 | -
Manganese (Mn+2) transport via diffusion (extracellular to periplasm) | Mn2+ [extracellular] <=> Mn2+ [periplasm] | several | - | ECDH1ME8569_0229 or ECDH1ME8569_0880 or ECDH1ME8569_1321 or ECDH1ME8569_2151 | -
Molybdate transport via diffusion (extracellular to periplasm) | Molybdate [extracellular] <=> Molybdate [periplasm] | several | - | ECDH1ME8569_0229 or ECDH1ME8569_0880 or ECDH1ME8569_1321 or ECDH1ME8569_2151 | -
Methanesulfonate transport via diffusion (extracellular to periplasm) | methanesulfonate [extracellular] <=> methanesulfonate [periplasm] | several | - | ECDH1ME8569_0229 or ECDH1ME8569_0880 or ECDH1ME8569_1321 or ECDH1ME8569_2151 | -
Nitrious oxide transport via diffusion (extracellular to periplasm) | Nitrous oxide [extracellular] <=> Nitrous oxide [periplasm] | several | - | ECDH1ME8569_0229 or ECDH1ME8569_0880 or ECDH1ME8569_1321 or ECDH1ME8569_2151 | -
Nicotinic acid transport via diffusion (extracellular to periplasm) | Nicotinate [extracellular] <=> Nicotinate [periplasm] | several | - | ECDH1ME8569_0229 or ECDH1ME8569_0880 or ECDH1ME8569_1321 or ECDH1ME8569_2151 | -
Sodium transport via diffusion (extracellular to periplasm) | Sodium [extracellular] <=> Sodium [periplasm] | several | - | ECDH1ME8569_0229 or ECDH1ME8569_0880 or ECDH1ME8569_1321 or ECDH1ME8569_2151 | -
Ammonia transport via diffusion (extracellular to periplasm) | Ammonium [extracellular] <=> Ammonium [periplasm] | several | - | ECDH1ME8569_0229 or ECDH1ME8569_0880 or ECDH1ME8569_1321 or ECDH1ME8569_2151 | -
Nickel transport via diffusion (extracellular to periplasm) | nickel [extracellular] <=> nickel [periplasm] | several | - | ECDH1ME8569_0229 or ECDH1ME8569_0880 or ECDH1ME8569_1321 or ECDH1ME8569_2151 | -
NMN transport via diffusion (extracellular to periplasm) | NMN [extracellular] <=> NMN [periplasm] | several | - | ECDH1ME8569_0229 or ECDH1ME8569_0880 or ECDH1ME8569_1321 or ECDH1ME8569_2151 | -
Nitrite transport via diffusion (extracellular to periplasm) | Nitrite [extracellular] <=> Nitrite [periplasm] | several | - | ECDH1ME8569_0229 or ECDH1ME8569_0880 or ECDH1ME8569_1321 or ECDH1ME8569_2151 | -
Nitrate transport via diffusion (extracellular to periplasm) | Nitrate [extracellular] <=> Nitrate [periplasm] | several | - | ECDH1ME8569_1321 or ECDH1ME8569_0229 or ECDH1ME8569_0880 or ECDH1ME8569_2151 | -
Nitric oxide transport via diffusion (extracellular to periplasm) | Nitric oxide [extracellular] <=> Nitric oxide [periplasm] | several | - | ECDH1ME8569_0229 or ECDH1ME8569_0880 or ECDH1ME8569_1321 or ECDH1ME8569_2151 | -
Superoxide anion transport via diffusion (extracellular to periplasm) | Superoxide anion [extracellular] <=> Superoxide anion [periplasm] | several | - | ECDH1ME8569_1321 or ECDH1ME8569_2151 or ECDH1ME8569_0229 or ECDH1ME8569_0880 | -
Oxygen transport via diffusion (extracellular to periplasm) | O2 [extracellular] <=> O2 [periplasm] | several | - | ECDH1ME8569_0229 or ECDH1ME8569_0880 or ECDH1ME8569_1321 or ECDH1ME8569_2151 | -
Octanoate transport via diffusion (extracellular to periplasm) | octanoate (n-C8:0) [extracellular] <=> octanoate (n-C8:0) [periplasm] | several | - | ECDH1ME8569_0229 or ECDH1ME8569_0880 or ECDH1ME8569_1321 or ECDH1ME8569_2151 | -
Ornithine transport via diffusion (extracellular to periplasm) | Ornithine [extracellular] <=> Ornithine [periplasm] | several | - | ECDH1ME8569_0229 or ECDH1ME8569_0880 or ECDH1ME8569_1321 or ECDH1ME8569_2151 | -
Orotate transport via diffusion (extracellular to periplasm) | Orotate [extracellular] <=> Orotate [periplasm] | several | - | ECDH1ME8569_2151 or ECDH1ME8569_1321 or ECDH1ME8569_0880 or ECDH1ME8569_0229 | -
Phenethylacetaldehyde transport via diffusion (extracellular to periplasm) | Phenylacetaldehyde [extracellular] <=> Phenylacetaldehyde [periplasm] | several | - | ECDH1ME8569_0229 or ECDH1ME8569_0880 or ECDH1ME8569_1321 or ECDH1ME8569_2151 | -
Phenethylamine transport via diffusion (extracellular to periplasm) | Phenethylamine [extracellular] <=> Phenethylamine [periplasm] | several | - | ECDH1ME8569_0229 or ECDH1ME8569_0880 or ECDH1ME8569_1321 or ECDH1ME8569_2151 | -
L-phenylalanine transport via diffusion (extracellular to periplasm) | L-Phenylalanine [extracellular] <=> L-Phenylalanine [periplasm] | several | - | ECDH1ME8569_0229 or ECDH1ME8569_0880 or ECDH1ME8569_1321 or ECDH1ME8569_2151 | -
Phosphate transport via diffusion (extracellular to periplasm) | Phosphate [extracellular] <=> Phosphate [periplasm] | several | - | ECDH1ME8569_0229 or ECDH1ME8569_0880 or ECDH1ME8569_1321 or ECDH1ME8569_2151 | -
Pantothenate transport via diffusion (extracellular to periplasm) | (R)-Pantothenate [extracellular] <=> (R)-Pantothenate [periplasm] | several | - | ECDH1ME8569_0229 or ECDH1ME8569_0880 or ECDH1ME8569_1321 or ECDH1ME8569_2151 | -
Propanal transport via diffusion (extracellular to periplasm) | Propanal [extracellular] <=> Propanal [periplasm] | several | - | ECDH1ME8569_0229 or ECDH1ME8569_0880 or ECDH1ME8569_1321 or ECDH1ME8569_2151 | -
Propionate transport via diffusion | Propionate (n-C3:0) [extracellular] <=> Propionate (n-C3:0) [periplasm] | several | - | ECDH1ME8569_1321 or ECDH1ME8569_0880 or ECDH1ME8569_2151 or ECDH1ME8569_0229 | -
3-phenylpropionate transport via diffusion (extracellular to periplasm) | Phenylpropanoate [extracellular] <=> Phenylpropanoate [periplasm] | several | - | ECDH1ME8569_0229 or ECDH1ME8569_0880 or ECDH1ME8569_1321 or ECDH1ME8569_2151 | -
Phosphonate transport via diffusion (extracellular to periplasm) | Phosphonate [extracellular] <=> Phosphonate [periplasm] | several | - | ECDH1ME8569_0229 or ECDH1ME8569_0880 or ECDH1ME8569_1321 or ECDH1ME8569_2151 | -
L-Prolinylglycine transport via diffusion (extracellular to periplasm) | L-Prolinylglycine [extracellular] <=> L-Prolinylglycine [periplasm] | several | - | ECDH1ME8569_0229 or ECDH1ME8569_0880 or ECDH1ME8569_1321 or ECDH1ME8569_2151 | -
L-proline transport via diffusion (extracellular to periplasm) | L-Proline [extracellular] <=> L-Proline [periplasm] | several | - | ECDH1ME8569_1321 or ECDH1ME8569_2151 or ECDH1ME8569_0229 or ECDH1ME8569_0880 | -
Psicoselysine transporter via diffusion (extracellular) | psicoselysine [extracellular] <=> psicoselysine [periplasm] | several | - | ECDH1ME8569_2151 or ECDH1ME8569_1321 or ECDH1ME8569_0229 or ECDH1ME8569_0880 | -
Phospho-L-serine transport via diffusion (extracellular to periplasm) | O-Phospho-L-serine [extracellular] <=> O-Phospho-L-serine [periplasm] | several | - | ECDH1ME8569_0229 or ECDH1ME8569_0880 or ECDH1ME8569_1321 or ECDH1ME8569_2151 | -
Putrescine transport via diffusion (extracellular to periplasm) | Putrescine [extracellular] <=> Putrescine [periplasm] | several | - | ECDH1ME8569_0229 or ECDH1ME8569_0880 or ECDH1ME8569_1321 or ECDH1ME8569_2151 | -
Pyridoxamine transport via diffusion (extracellular) | Pyridoxamine [extracellular] <=> Pyridoxamine [periplasm] | several | - | ECDH1ME8569_2151 or ECDH1ME8569_0880 or ECDH1ME8569_1321 or ECDH1ME8569_0229 | -
Pyridoxine transport via diffusion (extracellular) | Pyridoxine [extracellular] <=> Pyridoxine [periplasm] | several | - | ECDH1ME8569_2151 or ECDH1ME8569_0880 or ECDH1ME8569_1321 or ECDH1ME8569_0229 | -
Pyridoxal transport via diffusion (extracellular) | Pyridoxal [extracellular] <=> Pyridoxal [periplasm] | several | - | ECDH1ME8569_2151 or ECDH1ME8569_0880 or ECDH1ME8569_1321 or ECDH1ME8569_0229 | -
Pyruvate transport via diffusion (extracellular to periplasm) | Pyruvate [extracellular] <=> Pyruvate [periplasm] | several | - | ECDH1ME8569_0229 or ECDH1ME8569_0880 or ECDH1ME8569_1321 or ECDH1ME8569_2151 | -
Quinate transport via diffusion (extracellular to periplasm) | Quinate [extracellular] <=> Quinate [periplasm] | several | - | ECDH1ME8569_2151 or ECDH1ME8569_1321 or ECDH1ME8569_0229 or ECDH1ME8569_0880 | -
Ribose 5-phosphate transport via diffusion (extracellular to periplasm) | alpha-D-Ribose 5-phosphate [extracellular] <=> alpha-D-Ribose 5-phosphate [periplasm] | several | - | ECDH1ME8569_0229 or ECDH1ME8569_0880 or ECDH1ME8569_1321 or ECDH1ME8569_2151 | -
Ribose transport via diffusion (extracellular to periplasm) | D-Ribose [extracellular] <=> D-Ribose [periplasm] | several | - | ECDH1ME8569_0229 or ECDH1ME8569_0880 or ECDH1ME8569_1321 or ECDH1ME8569_2151 | -
L-rhamnose transport via diffusion (extracellular to periplasm) | L-Rhamnose [extracellular] <=> L-Rhamnose [periplasm] | several | - | ECDH1ME8569_2151 or ECDH1ME8569_0229 or ECDH1ME8569_0880 or ECDH1ME8569_1321 | -
D-sorbitol transport via diffusion (extracellular to periplasm) | D-Sorbitol [extracellular] <=> D-Sorbitol [periplasm] | several | - | ECDH1ME8569_0229 or ECDH1ME8569_0880 or ECDH1ME8569_1321 or ECDH1ME8569_2151 | -
Selenate transport via diffusion (extracellular to periplasm) | Selenate [extracellular] <=> Selenate [periplasm] | several | - | ECDH1ME8569_1321 or ECDH1ME8569_0880 or ECDH1ME8569_2151 or ECDH1ME8569_0229 | -
L-serine transport via diffusion (extracellular to periplasm) | L-Serine [extracellular] <=> L-Serine [periplasm] | several | - | ECDH1ME8569_0229 or ECDH1ME8569_0880 or ECDH1ME8569_1321 or ECDH1ME8569_2151 | -
Shikimate transport via diffusion (extracellular to periplasm) | Shikimate [extracellular] <=> Shikimate [periplasm] | several | - | ECDH1ME8569_0229 or ECDH1ME8569_0880 or ECDH1ME8569_1321 or ECDH1ME8569_2151 | -
Selenite transport via diffusion (extracellular to periplasm) | selenite [extracellular] <=> selenite [periplasm] | several | - | ECDH1ME8569_1321 or ECDH1ME8569_0880 or ECDH1ME8569_2151 or ECDH1ME8569_0229 | -
SO2 transport via diffusion (extracellular to periplasm) | sulfur dioxide [extracellular] <=> sulfur dioxide [periplasm] | several | - | ECDH1ME8569_0229 or ECDH1ME8569_0880 or ECDH1ME8569_1321 or ECDH1ME8569_2151 | -
Sulfite transport via diffusion (extracellular to periplasm) | Sulfite [extracellular] <=> Sulfite [periplasm] | several | - | ECDH1ME8569_0229 or ECDH1ME8569_0880 or ECDH1ME8569_1321 or ECDH1ME8569_2151 | -
Sulfate transport via diffusion (extracellular to periplasm) | Sulfate [extracellular] <=> Sulfate [periplasm] | several | - | ECDH1ME8569_0229 or ECDH1ME8569_0880 or ECDH1ME8569_1321 or ECDH1ME8569_2151 | -
Spermidine transport via diffusion (extracellular to periplasm) | Spermidine [extracellular] <=> Spermidine [periplasm] | several | - | ECDH1ME8569_0229 or ECDH1ME8569_0880 or ECDH1ME8569_1321 or ECDH1ME8569_2151 | -
Succinate transport via diffusion (extracellular to periplasm) | Succinate [extracellular] <=> Succinate [periplasm] | several | - | ECDH1ME8569_0229 or ECDH1ME8569_0880 or ECDH1ME8569_1321 or ECDH1ME8569_2151 | -
Sucrose transport transport via diffusion (extracellular to periplasm) | Sucrose [extracellular] <=> Sucrose [periplasm] | several | - | ECDH1ME8569_0229 or ECDH1ME8569_0880 or ECDH1ME8569_1321 or ECDH1ME8569_2151 | -
Sulfoaceate transport via diffusion (extracellular to periplasm) | sulfoacetate [extracellular] <=> sulfoacetate [periplasm] | several | - | ECDH1ME8569_1321 or ECDH1ME8569_2151 or ECDH1ME8569_0229 or ECDH1ME8569_0880 | -
D-tartrate transport via diffusion (extracellular to periplasm) | D-tartrate [extracellular] <=> D-tartrate [periplasm] | several | - | ECDH1ME8569_1321 or ECDH1ME8569_2151 or ECDH1ME8569_0229 or ECDH1ME8569_0880 | -
Tartrate transport via diffusion (extracellular to periplasm) | L-tartrate [extracellular] <=> L-tartrate [periplasm] | several | - | ECDH1ME8569_0229 or ECDH1ME8569_0880 or ECDH1ME8569_1321 or ECDH1ME8569_2151 | -
Taurine transport via diffusion (extracellular to periplasm) | Taurine [extracellular] <=> Taurine [periplasm] | several | - | ECDH1ME8569_0229 or ECDH1ME8569_0880 or ECDH1ME8569_1321 or ECDH1ME8569_2151 | -
Thiocyanate transport via diffusion (extracellular to periplasm) | Thiocyanate [extracellular] <=> Thiocyanate [periplasm] | several | - | ECDH1ME8569_0229 or ECDH1ME8569_0880 or ECDH1ME8569_1321 or ECDH1ME8569_2151 | -
Thymidine transport via diffusion (extracellular to periplasm) | Thymidine [extracellular] <=> Thymidine [periplasm] | several | - | ECDH1ME8569_0229 or ECDH1ME8569_0880 or ECDH1ME8569_1321 or ECDH1ME8569_2151 | -
Thiamine transport via diffusion (extracellular to periplasm) | Thiamin [extracellular] <=> Thiamin [periplasm] | several | - | ECDH1ME8569_0229 or ECDH1ME8569_0880 or ECDH1ME8569_1321 or ECDH1ME8569_2151 | -
Phospho-L-threonine transport via diffusion (extracellular to periplasm) | L-Threonine O-3-phosphate [extracellular] <=> L-Threonine O-3-phosphate [periplasm] | several | - | ECDH1ME8569_0229 or ECDH1ME8569_0880 or ECDH1ME8569_1321 or ECDH1ME8569_2151 | -
L-threonine transport via diffusion (extracellular to periplasm) | L-Threonine [extracellular] <=> L-Threonine [periplasm] | several | - | ECDH1ME8569_0229 or ECDH1ME8569_0880 or ECDH1ME8569_1321 or ECDH1ME8569_2151 | -
Thymine transport via diffusion (extracellular to periplasm) | Thymine [extracellular] <=> Thymine [periplasm] | several | - | ECDH1ME8569_0880 or ECDH1ME8569_1321 or ECDH1ME8569_2151 or ECDH1ME8569_0229 | -
Trimethylamine N-oxide transport via diffusion (extracellular to periplasm) | Trimethylamine N-oxide [extracellular] <=> Trimethylamine N-oxide [periplasm] | several | - | ECDH1ME8569_0229 or ECDH1ME8569_0880 or ECDH1ME8569_1321 or ECDH1ME8569_2151 | -
Trimethylamine transport via diffusion (extracellular to periplasm) | trimethylamine [extracellular] <=> trimethylamine [periplasm] | several | - | ECDH1ME8569_0229 or ECDH1ME8569_0880 or ECDH1ME8569_1321 or ECDH1ME8569_2151 | -
Trehalose transport via diffusion (extracellular to periplasm) | Trehalose [extracellular] <=> Trehalose [periplasm] | several | - | ECDH1ME8569_0229 or ECDH1ME8569_0880 or ECDH1ME8569_1321 or ECDH1ME8569_2151 | -
L-tryptophan transport via diffusion (extracellular to periplasm) | L-Tryptophan [extracellular] <=> L-Tryptophan [periplasm] | several | - | ECDH1ME8569_0229 or ECDH1ME8569_0880 or ECDH1ME8569_1321 or ECDH1ME8569_2151 | -
Thiosulfate transport via diffusion (extracellular to periplasm) | Thiosulfate [extracellular] <=> Thiosulfate [periplasm] | several | - | ECDH1ME8569_0229 or ECDH1ME8569_0880 or ECDH1ME8569_1321 or ECDH1ME8569_2151 | -
Tetracycline transport via diffusion (extracellular to periplasm) | tetracycline [extracellular] <=> tetracycline [periplasm] | several | - | ECDH1ME8569_1321 or ECDH1ME8569_2151 or ECDH1ME8569_0880 or ECDH1ME8569_0229 | -
Tungstate transport via diffusion (extracellular to periplasm) | tungstate [extracellular] <=> tungstate [periplasm] | several | - | ECDH1ME8569_2151 or ECDH1ME8569_1321 or ECDH1ME8569_0229 or ECDH1ME8569_0880 | -
Tyramine transport via diffusion (extracellular to periplasm) | Tyramine [extracellular] <=> Tyramine [periplasm] | several | - | ECDH1ME8569_0229 or ECDH1ME8569_0880 or ECDH1ME8569_1321 or ECDH1ME8569_2151 | -
Phopho-L-tyrosine transport via diffusion (extracellular to periplasm) | Phosphotyrosine [extracellular] <=> Phosphotyrosine [periplasm] | several | - | ECDH1ME8569_2151 or ECDH1ME8569_0229 or ECDH1ME8569_0880 or ECDH1ME8569_1321 | -
L-tyrosine transport via diffusion (extracellular to periplasm) | L-Tyrosine [extracellular] <=> L-Tyrosine [periplasm] | several | - | ECDH1ME8569_0229 or ECDH1ME8569_0880 or ECDH1ME8569_1321 or ECDH1ME8569_2151 | -
UDP-N-acetyl-D-glucosamine transport via diffusion (extracellular to periplasm) | UDP-N-acetyl-D-glucosamine [extracellular] <=> UDP-N-acetyl-D-glucosamine [periplasm] | several | - | ECDH1ME8569_0229 or ECDH1ME8569_0880 or ECDH1ME8569_1321 or ECDH1ME8569_2151 | -
UDP-N-acetyl-D-galactosamine transport via diffusion (extracellular to periplasm) | UDP-N-acetyl-D-galactosamine [extracellular] <=> UDP-N-acetyl-D-galactosamine [periplasm] | several | - | ECDH1ME8569_0229 or ECDH1ME8569_0880 or ECDH1ME8569_1321 or ECDH1ME8569_2151 | -
UDPgalactose transport via diffusion (extracellular to periplasm) | UDPgalactose [extracellular] <=> UDPgalactose [periplasm] | several | - | ECDH1ME8569_0229 or ECDH1ME8569_0880 or ECDH1ME8569_1321 or ECDH1ME8569_2151 | -
UDP-D-glucuronate transport via diffusion (extracellular to periplasm) | UDP-D-glucuronate [extracellular] <=> UDP-D-glucuronate [periplasm] | several | - | ECDH1ME8569_0229 or ECDH1ME8569_0880 or ECDH1ME8569_1321 or ECDH1ME8569_2151 | -
UDPglucose transport via diffusion (extracellular to periplasm) | UDPglucose [extracellular] <=> UDPglucose [periplasm] | several | - | ECDH1ME8569_0229 or ECDH1ME8569_0880 or ECDH1ME8569_1321 or ECDH1ME8569_2151 | -
UMP transport via diffusion (extracellular to periplasm) | UMP [extracellular] <=> UMP [periplasm] | several | - | ECDH1ME8569_0880 or ECDH1ME8569_1321 or ECDH1ME8569_2151 or ECDH1ME8569_0229 | -
Uracil transport via diffusion (extracellular to periplasm) | Uracil [extracellular] <=> Uracil [periplasm] | several | - | ECDH1ME8569_0229 or ECDH1ME8569_0880 or ECDH1ME8569_1321 or ECDH1ME8569_2151 | -
Urea transport via diffusion (extracellular to periplasm) | Urea [extracellular] <=> Urea [periplasm] | several | - | ECDH1ME8569_0229 or ECDH1ME8569_0880 or ECDH1ME8569_1321 or ECDH1ME8569_2151 | -
L-valine transport via diffusion (extracellular to periplasm) | L-Valine [extracellular] <=> L-Valine [periplasm] | several | - | ECDH1ME8569_0229 or ECDH1ME8569_0880 or ECDH1ME8569_1321 or ECDH1ME8569_2151 | -
Xanthine transport via diffusion (extracellular to periplasm) | Xanthine [extracellular] <=> Xanthine [periplasm] | several | - | ECDH1ME8569_0229 or ECDH1ME8569_0880 or ECDH1ME8569_1321 or ECDH1ME8569_2151 | -
XMP transport via diffusion (extracellular to periplasm) | Xanthosine 5'-phosphate [extracellular] <=> Xanthosine 5'-phosphate [periplasm] | several | - | ECDH1ME8569_0229 or ECDH1ME8569_0880 or ECDH1ME8569_1321 or ECDH1ME8569_2151 | -
Xanthosine transport via diffusion (extracellular to periplasm) | Xanthosine [extracellular] <=> Xanthosine [periplasm] | several | - | ECDH1ME8569_0229 or ECDH1ME8569_0880 or ECDH1ME8569_1321 or ECDH1ME8569_2151 | -
L-xylulose transport via diffusion (extracellular to periplasm) | L-Xylulose [extracellular] <=> L-Xylulose [periplasm] | several | - | ECDH1ME8569_0229 or ECDH1ME8569_0880 or ECDH1ME8569_1321 or ECDH1ME8569_2151 | -
D-xylose transport via diffusion (extracellular to periplasm) | D-Xylose [extracellular] <=> D-Xylose [periplasm] | several | - | ECDH1ME8569_0229 or ECDH1ME8569_0880 or ECDH1ME8569_1321 or ECDH1ME8569_2151 | -
Zinc (Zn+2) transport via diffusion (extracellular to periplasm) | Zinc [extracellular] <=> Zinc [periplasm] | several | - | ECDH1ME8569_0229 or ECDH1ME8569_0880 or ECDH1ME8569_1321 or ECDH1ME8569_2151 | -
D-arabinose transport via diffusion (extracellular to periplasm) | D-Arabinose [extracellular] <=> D-Arabinose [periplasm] | several | - | EcDH1_3366 or EcDH1_2714 or EcDH1_2269 or EcDH1_1443 | -

Subsystem: Transport, Outer Membrane Porin